Biosynthesis of nucleotide sugars - Mesomycoplasma hyorhinis SK76
KEGG pathway mhs01250
Organism: Mesomycoplasma hyorhinis SK76 (Prokaryotes > Bacteria > Mycoplasmatota > Mesomycoplasma)
The steps and any description are KEGG's general ones. This genome's genes are matched to them by orthology.
Class: Pathway map

Reactions:
- D-Fructose 6-phosphate <=> D-Mannose 6-phosphate. D-Mannose 6-phosphate <=> D-Fructose 6-phosphate (R00772, EC 5.3.1.8). Catalysed by mannose-6-phosphate isomerase: MOS_580.
- alpha-D-Glucose => alpha-D-Glucose 6-phosphate. ATP + alpha-D-Glucose <=> ADP + alpha-D-Glucose 6-phosphate (R01786, EC 2.7.1.2). Catalysed by glucokinase: MOS_190.
- alpha-D-Glucose 6-phosphate <=> D-Fructose 6-phosphate (R13199, EC 5.3.1.9). Catalysed by glucose-6-phosphate isomerase: MOS_683, MOS_684.
